Folate metabolism in Helicobacter pylori Hp A 11
Subsystem of AGORA2 Helicobacter pylori Hp A 11, a genome-scale metabolic model of Helicobacter pylori Hp A 11, version 2.01. It holds 25 reactions and 20 genes.
Reactions are grouped by the subsystem they have in other AGORA2 strains.

1. 4-amino-4-deoxychorismate synthase, EC 2.6.1.85
   chorismate + L-glutamine => 4-amino-4-deoxychorismate + L-glutamate  (cytoplasm)
   Genes: 992035.3.1582_21.peg or 992035.3.552_22.peg

2. 4-aminobenzoate synthase, EC 4.1.3.38
   4-amino-4-deoxychorismate => 4-Aminobenzoate + H+ + Pyruvate  (cytoplasm)
   Genes: 992035.3.552_22.peg

3. dihydropteroate synthase, EC 2.5.1.15
   2-Amino-4-hydroxy-6-hydroxymethyl-7,8-dihydropteridine + 4-Aminobenzoate => Dihydropteroate + H2O  (cytoplasm)
   Genes: WP_003016978.1 or HPHPA11_RS09760 or WP_003016514.1

4. dihydrofolate synthase, EC 6.3.2.12
   ATP + Dihydropteroate + L-glutamate => ADP + 7,8-Dihydrofolate + H+ + phosphate  (cytoplasm)
   Genes: 992035.3.199_11_19.peg

5. dihydrofolate reductase, EC 1.5.1.3
   7,8-Dihydrofolate + NADP+ <=> Folate + NADPH  (cytoplasm)
   Genes: HPHPA11_RS09760

6. Dihydrofolate Reductase, EC 1.5.1.3
   7,8-Dihydrofolate + H+ + NADPH <=> NADP+ + 5,6,7,8-Tetrahydrofolate  (cytoplasm)
   Genes: 992035.3.1523_13.peg

7. 5-Formyltetrahydrofolate:L-glutamate N-formiminotransferase
   5-formyltetrahydrofolate(2-) + L-glutamate <=> H+ + N-Formyl-L-glutamate + 5,6,7,8-Tetrahydrofolate  (cytoplasm)
   Genes: HPHPA11_RS09275 or WP_003016772.1

8. TetrahydrofolateL-glutamate gamma-ligase (ADP-forming), EC 6.3.2.17
   ATP + L-glutamate + 5,6,7,8-Tetrahydrofolate => ADP + H+ + phosphate + Tetrahydrofolyl-[Glu](2)  (cytoplasm)
   Genes: 992035.3.199_11_19.peg

9. Glutamate formiminotransferase (EC 2.1.2.5) @ Glutamate formyltransferase
   5-Formiminotetrahydrofolate + L-glutamate <=> N-Formimidoyl-L-glutamate + H+ + 5,6,7,8-Tetrahydrofolate  (cytoplasm)
   Genes: WP_003016772.1 or HPHPA11_RS09275

10. dihydropteroate synthase, EC 2.5.1.15
   2-Amino-4-hydroxy-6-hydroxymethyl-7,8-dihydropteridine diphosphate + 4-Aminobenzoate => Dihydropteroate + Diphosphate  (cytoplasm)
   Genes: 992035.3.1523_13.peg

11. Folylpolyglutamate Synthetase (10Fthf), EC 6.3.2.17
   10-Formyltetrahydrofolate + ATP + 4 L-glutamate => 10-formyltetrahydrofolate-[Glu](5) + ADP + 3 H2O + H+ + phosphate  (cytoplasm)
   Genes: HPHPA11_RS03470 and HPHPA11_RS03470

12. Meso-diaminopimelate D-dehydrogenase, EC 1.4.1.16
   meso-2,6-Diaminoheptanedioate + H2O + NADP+ <=> H+ + L-2-Amino-6-oxopimelate + NADPH + Ammonium  (cytoplasm)
   Genes: 992035.3.549.peg

13. Dihydroneopterin triphosphate pyrophosphatase, EC 3.6.1.-
   7,8-dihydroneopterin 3-triphosphate(4-) + H2O => Dihydroneopterin monophosphate + H+ + Diphosphate  (cytoplasm)

14. Dihydroneopterin monophosphate dephosphorylase, EC 3.6.1.-
   Dihydroneopterin monophosphate + H2O => Dihydroneopterin + phosphate  (cytoplasm)

15. dihydroneopterin aldolase, EC 4.1.2.25
   Dihydroneopterin => 2-Amino-4-hydroxy-6-hydroxymethyl-7,8-dihydropteridine + glycolaldehyde  (cytoplasm)
   Genes: 992035.3.137_7.peg or 992035.3.855_7.peg

16. 2-amino-4-hydroxy-6-hydroxymethyldihydropteridine diphosphokinase, EC 2.7.6.3
   2-Amino-4-hydroxy-6-hydroxymethyl-7,8-dihydropteridine + ATP => 2-Amino-4-hydroxy-6-hydroxymethyl-7,8-dihydropteridine diphosphate + AMP + H+  (cytoplasm)
   Genes: 992035.3.648.peg

17. 5-Formethyltetrahydrofolate Cyclo-Ligase, EC 6.3.3.2
   5-formyltetrahydrofolate(2-) + ATP => ADP + 5,10-Methenyltetrahydrofolate + phosphate  (cytoplasm)
   Genes: HPHPA11_RS06860 or WP_003015369.1

18. Methenyltetrahydrofolate Cyclohydrolase, EC 3.5.4.9
   H2O + 5,10-Methenyltetrahydrofolate <=> 10-Formyltetrahydrofolate + H+  (cytoplasm)
   Genes: HPHPA11_RS08045 and HPHPA11_RS08045

19. formyltetrahydrofolate deformylase, EC 3.5.1.10
   10-Formyltetrahydrofolate + H2O => Formate + H+ + 5,6,7,8-Tetrahydrofolate  (cytoplasm)
   Genes: WP_003013160.1 or HPHPA11_RS03290

20. Methylenetetrahydrofolate Dehydrogenase (NADP), EC 1.5.1.5
   5,10-Methylenetetrahydrofolate + NADP+ <=> 5,10-Methenyltetrahydrofolate + NADPH  (cytoplasm)
   Genes: HPHPA11_RS08045 and HPHPA11_RS08045

21. GTP 7, 8-8, 9-Dihydrolase, EC 3.5.4.16
   GTP + H2O => Formamidopyrimidine nucleoside triphosphate  (cytoplasm)
   Genes: HPHPA11_RS08375

22. Formamidopyrimidine Nucleoside Triphosphate 7, 8-8, 9-Dihydrolase, EC 3.5.4.16
   Formamidopyrimidine nucleoside triphosphate + H2O => 2,5-Diaminopyrimidine nucleoside triphosphate + Formate + H+  (cytoplasm)
   Genes: HPHPA11_RS08375

23. GTP 7, 8-8, 9-Dihydrolase, EC 3.5.4.16
   2,5-Diaminopyrimidine nucleoside triphosphate => 2,5-Diamino-6-(5-triphosphoryl-3,4-trihydroxy-2-oxopentyl)- amino-4-oxopyrimidine  (cytoplasm)
   Genes: HPHPA11_RS08375

24. 2-Amino-4-Hydroxy-6- (Erythro-1, 2, 3-Trihydroxypropyl) Dihydropteridine Triphosphate 7, 8-8, 9-Dihydrolase, EC 3.5.4.16
   7,8-dihydroneopterin 3-triphosphate(4-) + H2O => 2,5-Diamino-6-(5-triphosphoryl-3,4-trihydroxy-2-oxopentyl)- amino-4-oxopyrimidine  (cytoplasm)
   Genes: HPHPA11_RS08375

25. 5-Methyltetrahydrofolate:NAD+ Oxidoreductase / Ec:1.5.1.20
   5-Methyltetrahydrofolate + NAD+ <=> 2 H+ + 5,10-Methylenetetrahydrofolate + NADH  (cytoplasm)

Genes: HPHPA11_RS09275, WP_003016772.1, 992035.3.552_22.peg, 992035.3.1582_21.peg, 992035.3.549.peg, HPHPA11_RS09760, 992035.3.1523_13.peg, 992035.3.199_11_19.peg, 992035.3.137_7.peg, 992035.3.855_7.peg, WP_003016978.1, WP_003016514.1, HPHPA11_RS03470, HPHPA11_RS06860, WP_003015369.1, WP_003013160.1, HPHPA11_RS03290, 992035.3.648.peg, HPHPA11_RS08045, HPHPA11_RS08375